Organism: Butyricimonas synergistica DSM 23225
Category: Metabolite Pathway / Metabolic
Propagated by homology from SMP0002093

## Description
NAD kinase is required for converting NAD to NADP in various organisms such as groups of archaea, eubacteria and eukaryotes. For example, NAD kinase has shown its important role for the growth in Salmonella enterica and the importance in E.coli. NADP can be converted back to NAD via facilitation of alkaline phosphatase with water (hydroxylation).

Pathway: NAD Phosphorylation and Dephosphorylation (SMP0359708)